A KEGG organism pathway
Organism: Chitinimonas koreensis (Prokaryotes > Bacteria > Betaproteobacteria > Chitinimonas)
Derived from the reference map by orthology, which does not show that the pathway is active here.

Reaction sequence 1:
Step 1: Phosphoenolpyruvate + D-Erythrose 4-phosphate => 2-Dehydro-3-deoxy-D-arabino-heptonate 7-phosphate. Phosphoenolpyruvate + D-Erythrose 4-phosphate + H2O <=> 2-Dehydro-3-deoxy-D-arabino-heptonate 7-phosphate + Orthophosphate (R01826, EC 2.5.1.54). Catalysed by 3-deoxy-7-phosphoheptulonate synthase: H9L41_12955, aroG (H9L41_22875); 3-deoxy-7-phosphoheptulonate synthase: aroF (H9L41_06570).
Step 2: 2-Dehydro-3-deoxy-D-arabino-heptonate 7-phosphate => 3-Dehydroquinate. 2-Dehydro-3-deoxy-D-arabino-heptonate 7-phosphate <=> 3-Dehydroquinate + Orthophosphate (R03083, EC 4.2.3.4). Catalysed by 3-dehydroquinate synthase: aroB (H9L41_22210).
Step 3: 3-Dehydroquinate => 3-Dehydroshikimate. 3-Dehydroquinate <=> 3-Dehydroshikimate + H2O (R03084, EC 4.2.1.10). Catalysed by 3-dehydroquinate dehydratase II: aroQ (H9L41_20180).
Step 4: 3-Dehydroshikimate => Shikimate. Shikimate + NADP+ <=> 3-Dehydroshikimate + NADPH + H+ (R02413, EC 1.1.1.25). Catalysed by shikimate dehydrogenase: aroE (H9L41_00865).
Step 5: Shikimate => Shikimate 3-phosphate. ATP + Shikimate <=> ADP + Shikimate 3-phosphate (R02412, EC 2.7.1.71). Catalysed by shikimate kinase: aroK (H9L41_22215).
Step 6: Shikimate 3-phosphate => 5-O-(1-Carboxyvinyl)-3-phosphoshikimate. Phosphoenolpyruvate + Shikimate 3-phosphate <=> Orthophosphate + 5-O-(1-Carboxyvinyl)-3-phosphoshikimate (R03460, EC 2.5.1.19). Catalysed by 3-phosphoshikimate 1-carboxyvinyltransferase: aroA (H9L41_15060).
Step 7: 5-O-(1-Carboxyvinyl)-3-phosphoshikimate => Chorismate. 5-O-(1-Carboxyvinyl)-3-phosphoshikimate <=> Chorismate + Orthophosphate (R01714, EC 4.2.3.5). Catalysed by chorismate synthase: aroC (H9L41_12315).

Reaction sequence 2:
Step 1: Chorismate => Anthranilate. Chorismate + Ammonia <=> Anthranilate + Pyruvate + H2O (R00985, EC 4.1.3.27). Catalysed by anthranilate synthase component I: H9L41_08355; anthranilate synthase component II: H9L41_08325. Alternatively: Chorismate + L-Glutamine <=> Anthranilate + Pyruvate + L-Glutamate (R00986, EC 4.1.3.27). Catalysed by anthranilate synthase component I: H9L41_08355; anthranilate synthase component II: H9L41_08325.
Step 2: Anthranilate => N-(5-Phospho-D-ribosyl)anthranilate. N-(5-Phospho-D-ribosyl)anthranilate + Diphosphate <=> Anthranilate + 5-Phospho-alpha-D-ribose 1-diphosphate (R01073, EC 2.4.2.18). Catalysed by anthranilate phosphoribosyltransferase: trpD (H9L41_15350).
Step 3: N-(5-Phospho-D-ribosyl)anthranilate <=> 1-(2-Carboxyphenylamino)-1-deoxy-D-ribulose 5-phosphate (R03509, EC 5.3.1.24). Catalysed by phosphoribosylanthranilate isomerase: H9L41_13720.
Step 4: 1-(2-Carboxyphenylamino)-1-deoxy-D-ribulose 5-phosphate => Indoleglycerol phosphate. 1-(2-Carboxyphenylamino)-1-deoxy-D-ribulose 5-phosphate <=> Indoleglycerol phosphate + CO2 + H2O (R03508, EC 4.1.1.48). Catalysed by indole-3-glycerol phosphate synthase: trpC (H9L41_15355).
Step 5: Indoleglycerol phosphate => L-Tryptophan. L-Serine + Indoleglycerol phosphate <=> L-Tryptophan + D-Glyceraldehyde 3-phosphate + H2O (R02722, EC 4.2.1.20). Catalysed by tryptophan synthase alpha chain: H9L41_13710; tryptophan synthase beta chain: trpB (H9L41_13715).

Reaction sequence 3:
Step 1: Glycerone phosphate <=> D-Glyceraldehyde 3-phosphate. D-Glyceraldehyde 3-phosphate <=> Glycerone phosphate (R01015, EC 5.3.1.1). Catalysed by triosephosphate isomerase (TIM): H9L41_04185, H9L41_07445.
Step 2: D-Glyceraldehyde 3-phosphate <=> 3-Phospho-D-glyceroyl phosphate. D-Glyceraldehyde 3-phosphate + Orthophosphate + NAD+ <=> 3-Phospho-D-glyceroyl phosphate + NADH + H+ (R01061, EC 1.2.1.12). Catalysed by glyceraldehyde 3-phosphate dehydrogenase (phosphorylating): gap (H9L41_09635), gap (H9L41_23365).
Step 3: 3-Phospho-D-glyceroyl phosphate <=> 3-Phospho-D-glycerate. ATP + 3-Phospho-D-glycerate <=> ADP + 3-Phospho-D-glyceroyl phosphate (R01512, EC 2.7.2.3). Catalysed by phosphoglycerate kinase: H9L41_23360.
Step 4: 3-Phospho-D-glycerate <=> 2-Phospho-D-glycerate. 2-Phospho-D-glycerate <=> 3-Phospho-D-glycerate (R01518, EC 5.4.2.12). Catalysed by 2,3-bisphosphoglycerate-independent phosphoglycerate mutase: H9L41_06665.
Step 5: 2-Phospho-D-glycerate <=> Phosphoenolpyruvate. 2-Phospho-D-glycerate <=> Phosphoenolpyruvate + H2O (R00658, EC 4.2.1.11). Catalysed by enolase 1/2/3: eno (H9L41_11300).
Step 6: Phosphoenolpyruvate => Pyruvate. ATP + Pyruvate <=> ADP + Phosphoenolpyruvate (R00200, EC 2.7.1.40). Catalysed by pyruvate kinase: pyk (H9L41_09205), pyk (H9L41_09515).

Reaction sequence 4:
Step 1: Oxaloacetate + Acetyl-CoA => Citrate. Citrate + CoA <=> Acetyl-CoA + H2O + Oxaloacetate (R00351, EC 2.3.3.1, 2.3.3.5). Catalysed by citrate synthase: gltA (H9L41_13825), H9L41_13985; 2-methylcitrate synthase: prpC (H9L41_13760).
Step 2: Citrate => Isocitrate. Citrate <=> cis-Aconitate + H2O (R01325, EC 4.2.1.3). Catalysed by aconitate hydratase 2 / 2-methylisocitrate dehydratase: acnB (H9L41_16945); aconitate hydratase A / 2-methylisocitrate dehydratase: acnA (H9L41_16955). Then: Isocitrate <=> cis-Aconitate + H2O (R01900, EC 4.2.1.3). Catalysed by aconitate hydratase 2 / 2-methylisocitrate dehydratase: acnB; aconitate hydratase A / 2-methylisocitrate dehydratase: acnA. Alternatively: Citrate <=> Isocitrate (R01324, EC 4.2.1.3). Catalysed by aconitate hydratase 2 / 2-methylisocitrate dehydratase: acnB; aconitate hydratase A / 2-methylisocitrate dehydratase: acnA.
Step 3: Isocitrate => 2-Oxoglutarate. Isocitrate + NADP+ <=> Oxalosuccinate + NADPH + H+ (R01899, EC 1.1.1.42). Catalysed by isocitrate dehydrogenase: icd (H9L41_02835). Then: Oxalosuccinate <=> 2-Oxoglutarate + CO2 (R00268, EC 1.1.1.42). Catalysed by isocitrate dehydrogenase: icd. Alternatively: Isocitrate + NADP+ <=> 2-Oxoglutarate + CO2 + NADPH + H+ (R00267, EC 1.1.1.42). Catalysed by isocitrate dehydrogenase: icd.

Reaction sequence 5:
Step 1: L-Glutamate => L-Glutamyl 5-phosphate. ATP + L-Glutamate <=> ADP + L-Glutamyl 5-phosphate (R00239, EC 2.7.2.11). Catalysed by glutamate 5-kinase: H9L41_23445.
Step 2: L-Glutamyl 5-phosphate => L-Glutamate 5-semialdehyde. L-Glutamate 5-semialdehyde + Orthophosphate + NADP+ <=> L-Glutamyl 5-phosphate + NADPH + H+ (R03313, EC 1.2.1.41). Catalysed by glutamate-5-semialdehyde dehydrogenase: H9L41_00965.
Step 3: L-Glutamate 5-semialdehyde => (S)-1-Pyrroline-5-carboxylate. L-Glutamate 5-semialdehyde <=> (S)-1-Pyrroline-5-carboxylate + H2O (R03314). Non-enzymatic.
Step 4: (S)-1-Pyrroline-5-carboxylate => L-Proline. L-Proline + NADP+ <=> (S)-1-Pyrroline-5-carboxylate + NADPH + H+ (R01251, EC 1.5.1.2). Catalysed by pyrroline-5-carboxylate reductase: H9L41_19395.

Reaction sequence 6:
Step 1: Carbamoyl phosphate + L-Ornithine => L-Citrulline. Carbamoyl phosphate + L-Ornithine <=> Orthophosphate + L-Citrulline (R01398, EC 2.1.3.3). Catalysed by ornithine carbamoyltransferase: argF (H9L41_06355).
Step 2: L-Citrulline + L-Aspartate => N-(L-Arginino)succinate. ATP + L-Citrulline + L-Aspartate <=> AMP + Diphosphate + N-(L-Arginino)succinate (R01954, EC 6.3.4.5). Catalysed by argininosuccinate synthase: H9L41_18445.
Step 3: N-(L-Arginino)succinate => L-Arginine + Fumarate. N-(L-Arginino)succinate <=> Fumarate + L-Arginine (R01086, EC 4.3.2.1). Catalysed by argininosuccinate lyase: argH (H9L41_00575).

Reaction sequence 7:
Step 1: L-Serine => O-Acetyl-L-serine. L-Serine + Acetyl-CoA <=> O-Acetyl-L-serine + CoA (R00586, EC 2.3.1.30). Catalysed by serine O-acetyltransferase: cysE (H9L41_07130), H9L41_18205.
Step 2: O-Acetyl-L-serine + Hydrogen sulfide => L-Cysteine. O-Acetyl-L-serine + Hydrogen sulfide <=> L-Cysteine + Acetate (R00897, EC 2.5.1.47). Catalysed by cysteine synthase: cysK (H9L41_05715).

Reaction sequence 8:
Step 1: L-Serine + L-Homocysteine => L-Cystathionine. L-Serine + L-Homocysteine <=> L-Cystathionine + H2O (R01290, EC 4.2.1.22). Catalysed by cystathionine beta-synthase: H9L41_22895.
Step 2: L-Cystathionine => L-Cysteine. L-Cystathionine + H2O <=> L-Cysteine + Ammonia + 2-Oxobutanoate (R01001, EC 4.4.1.1). Catalysed by cystathionine gamma-lyase: H9L41_22890.

Reaction sequence 9 (genes listed for only part of it):
Step 1: Pyruvate => (S)-2-Acetolactate. (S)-2-Acetolactate + CO2 <=> 2 Pyruvate (R00226, EC 2.2.1.6). Catalysed by acetolactate synthase I/II/III large subunit: ilvB (H9L41_21480); acetolactate synthase I/III small subunit: ilvN (H9L41_21485).
Step 2: (S)-2-Acetolactate <=> 3-Hydroxy-3-methyl-2-oxobutanoic acid (R05071, EC 1.1.1.86). Catalysed by ketol-acid reductoisomerase: ilvC (H9L41_21490).
Step 3: 3-Hydroxy-3-methyl-2-oxobutanoic acid => (R)-2,3-Dihydroxy-3-methylbutanoate. (R)-2,3-Dihydroxy-3-methylbutanoate + NADP+ <=> 3-Hydroxy-3-methyl-2-oxobutanoic acid + NADPH + H+ (R04440, EC 1.1.1.86). Catalysed by ketol-acid reductoisomerase: ilvC.
* Alternative to steps 2-3: (S)-2-Acetolactate => (R)-2,3-Dihydroxy-3-methylbutanoate. (R)-2,3-Dihydroxy-3-methylbutanoate + NADP+ <=> (S)-2-Acetolactate + NADPH + H+ (R04439, EC 1.1.1.86). Catalysed by ketol-acid reductoisomerase: ilvC.
Step 4: (R)-2,3-Dihydroxy-3-methylbutanoate => 3-Methyl-2-oxobutanoic acid. Reaction R04441. No gene is listed for this step.
Step 5: 3-Methyl-2-oxobutanoic acid <=> L-Valine. L-Valine + 2-Oxoglutarate <=> 3-Methyl-2-oxobutanoic acid + L-Glutamate (R01214, EC 2.6.1.42). Catalysed by branched-chain amino acid aminotransferase: H9L41_07885.
Step 6: New starting compound: 2-Oxobutanoate => (S)-2-Aceto-2-hydroxybutanoate. Pyruvate + 2-Oxobutanoate <=> (S)-2-Aceto-2-hydroxybutanoate + CO2 (R08648, EC 2.2.1.6). Catalysed by acetolactate synthase I/II/III large subunit: ilvB; acetolactate synthase I/III small subunit: ilvN.
Step 7: (S)-2-Aceto-2-hydroxybutanoate <=> (R)-3-Hydroxy-3-methyl-2-oxopentanoate (R05069, EC 1.1.1.86). Catalysed by ketol-acid reductoisomerase: ilvC.
Step 8: (R)-3-Hydroxy-3-methyl-2-oxopentanoate => (R)-2,3-Dihydroxy-3-methylpentanoate. (R)-2,3-Dihydroxy-3-methylpentanoate + NADP+ <=> (R)-3-Hydroxy-3-methyl-2-oxopentanoate + NADPH + H+ (R05068, EC 1.1.1.86). Catalysed by ketol-acid reductoisomerase: ilvC.
Step 9: (R)-2,3-Dihydroxy-3-methylpentanoate => (S)-3-Methyl-2-oxopentanoic acid. Reaction R05070. No gene is listed for this step.
Step 10: (S)-3-Methyl-2-oxopentanoic acid <=> L-Isoleucine. L-Isoleucine + 2-Oxoglutarate <=> (S)-3-Methyl-2-oxopentanoic acid + L-Glutamate (R02199, EC 2.6.1.42). Catalysed by branched-chain amino acid aminotransferase: H9L41_07885.

Reaction sequence 10:
Step 1: 5-Phospho-alpha-D-ribose 1-diphosphate => 1-(5-Phospho-D-ribosyl)-ATP. 1-(5-Phospho-D-ribosyl)-ATP + Diphosphate <=> ATP + 5-Phospho-alpha-D-ribose 1-diphosphate (R01071, EC 2.4.2.17). Catalysed by ATP phosphoribosyltransferase: H9L41_21330; ATP phosphoribosyltransferase regulatory subunit: H9L41_17265.
Step 2: 1-(5-Phospho-D-ribosyl)-ATP => Phosphoribosyl-AMP. 1-(5-Phospho-D-ribosyl)-ATP + H2O <=> Phosphoribosyl-AMP + Diphosphate (R04035, EC 3.6.1.31). Catalysed by phosphoribosyl-ATP pyrophosphohydrolase: H9L41_21290.
Step 3: Phosphoribosyl-AMP => 5-(5-Phospho-D-ribosylaminoformimino)-1-(5-phosphoribosyl)-imidazole-4-carboxamide. Phosphoribosyl-AMP + H2O <=> 5-(5-Phospho-D-ribosylaminoformimino)-1-(5-phosphoribosyl)-imidazole-4-carboxamide (R04037, EC 3.5.4.19). Catalysed by phosphoribosyl-AMP cyclohydrolase: hisI (H9L41_21295).
Step 4: 5-(5-Phospho-D-ribosylaminoformimino)-1-(5-phosphoribosyl)-imidazole-4-carboxamide <=> N-(5'-Phospho-D-1'-ribulosylformimino)-5-amino-1-(5''-phospho-D-ribosyl)-4-imidazolecarboxamide (R04640, EC 5.3.1.16). Catalysed by phosphoribosylformimino-5-aminoimidazole carboxamide ribotide isomerase: hisA (H9L41_21305).
Step 5: N-(5'-Phospho-D-1'-ribulosylformimino)-5-amino-1-(5''-phospho-D-ribosyl)-4-imidazolecarboxamide => D-erythro-1-(Imidazol-4-yl)glycerol 3-phosphate. N-(5'-Phospho-D-1'-ribulosylformimino)-5-amino-1-(5''-phospho-D-ribosyl)-4-imidazolecarboxamide + L-Glutamine <=> D-erythro-1-(Imidazol-4-yl)glycerol 3-phosphate + 1-(5'-Phosphoribosyl)-5-amino-4-imidazolecarboxamide + L-Glutamate (R04558, EC 4.3.2.10). Catalysed by imidazole glycerol-phosphate synthase subunit HisF: hisF (H9L41_21300).
Step 6: D-erythro-1-(Imidazol-4-yl)glycerol 3-phosphate => 3-(Imidazol-4-yl)-2-oxopropyl phosphate. D-erythro-1-(Imidazol-4-yl)glycerol 3-phosphate <=> 3-(Imidazol-4-yl)-2-oxopropyl phosphate + H2O (R03457, EC 4.2.1.19). Catalysed by imidazoleglycerol-phosphate dehydratase: hisB (H9L41_21315).
Step 7: 3-(Imidazol-4-yl)-2-oxopropyl phosphate => L-Histidinol phosphate. L-Histidinol phosphate + 2-Oxoglutarate <=> 3-(Imidazol-4-yl)-2-oxopropyl phosphate + L-Glutamate (R03243, EC 2.6.1.9). Catalysed by histidinol-phosphate aminotransferase: H9L41_08020, H9L41_21320.
Step 8: L-Histidinol phosphate => L-Histidinol. L-Histidinol phosphate + H2O <=> L-Histidinol + Orthophosphate (R03013, EC 3.1.3.15). Catalysed by histidinol-phosphatase: hisN (H9L41_09050).
Step 9: L-Histidinol => L-Histidinal. L-Histidinol + NAD+ <=> L-Histidinal + NADH + H+ (R03012, EC 1.1.1.23). Catalysed by histidinol dehydrogenase: hisD (H9L41_21325).
Step 10: L-Histidinal => L-Histidine. L-Histidinal + H2O + NAD+ <=> L-Histidine + NADH + H+ (R01163, EC 1.1.1.23). Catalysed by histidinol dehydrogenase: hisD.

Reaction sequence 11 (genes listed for only part of it):
Step 1: L-Aspartate => 4-Phospho-L-aspartate. ATP + L-Aspartate <=> ADP + 4-Phospho-L-aspartate (R00480, EC 2.7.2.4). Catalysed by aspartate kinase: H9L41_13575.
Step 2: 4-Phospho-L-aspartate => L-Aspartate 4-semialdehyde. Reaction R02291. No gene is listed for this step.
Step 3: L-Aspartate 4-semialdehyde => (2S,4S)-4-Hydroxy-2,3,4,5-tetrahydrodipicolinate. L-Aspartate 4-semialdehyde + Pyruvate <=> (2S,4S)-4-Hydroxy-2,3,4,5-tetrahydrodipicolinate + H2O (R10147, EC 4.3.3.7). Catalysed by 4-hydroxy-tetrahydrodipicolinate synthase: H9L41_06935.
Step 4: (2S,4S)-4-Hydroxy-2,3,4,5-tetrahydrodipicolinate => 2,3,4,5-Tetrahydrodipicolinate. 2,3,4,5-Tetrahydrodipicolinate + NAD+ + H2O <=> (2S,4S)-4-Hydroxy-2,3,4,5-tetrahydrodipicolinate + NADH + H+ (R04198, EC 1.17.1.8). Catalysed by 4-hydroxy-tetrahydrodipicolinate reductase: dapB (H9L41_03025). Alternatively: 2,3,4,5-Tetrahydrodipicolinate + NADP+ + H2O <=> (2S,4S)-4-Hydroxy-2,3,4,5-tetrahydrodipicolinate + NADPH + H+ (R04199, EC 1.17.1.8). Catalysed by 4-hydroxy-tetrahydrodipicolinate reductase: dapB.
Step 5: 2,3,4,5-Tetrahydrodipicolinate => N-Succinyl-2-L-amino-6-oxoheptanedioate. Succinyl-CoA + 2,3,4,5-Tetrahydrodipicolinate + H2O <=> CoA + N-Succinyl-2-L-amino-6-oxoheptanedioate (R04365, EC 2.3.1.117). Catalysed by 2,3,4,5-tetrahydropyridine-2,6-dicarboxylate N-succinyltransferase: dapD (H9L41_05255).
Step 6: N-Succinyl-2-L-amino-6-oxoheptanedioate => N-Succinyl-LL-2,6-diaminoheptanedioate. N-Succinyl-LL-2,6-diaminoheptanedioate + 2-Oxoglutarate <=> N-Succinyl-2-L-amino-6-oxoheptanedioate + L-Glutamate (R04475, EC 2.6.1.17). Catalysed by N-succinyldiaminopimelate aminotransferase: H9L41_05260.
Step 7: N-Succinyl-LL-2,6-diaminoheptanedioate => LL-2,6-Diaminoheptanedioate. Reaction R02734. No gene is listed for this step.
Step 8: LL-2,6-Diaminoheptanedioate <=> meso-2,6-Diaminoheptanedioate (R02735, EC 5.1.1.7). Catalysed by diaminopimelate epimerase: dapF (H9L41_00520).
Step 9: meso-2,6-Diaminoheptanedioate => L-Lysine. meso-2,6-Diaminoheptanedioate <=> L-Lysine + CO2 (R00451, EC 4.1.1.20). Catalysed by diaminopimelate decarboxylase: lysA (H9L41_04595).

Reaction sequence 12 (genes listed for only part of it):
Step 1: L-Aspartate => 4-Phospho-L-aspartate. Reaction R00480 (H9L41_13575), as in step 1 of reaction sequence 11.
Step 2: 4-Phospho-L-aspartate => L-Aspartate 4-semialdehyde. Reaction R02291. No gene is listed for this step.
Step 3: L-Aspartate 4-semialdehyde => L-Homoserine. L-Homoserine + NAD+ <=> L-Aspartate 4-semialdehyde + NADH + H+ (R01773, EC 1.1.1.3). Catalysed by homoserine dehydrogenase: H9L41_18015. Alternatively: L-Homoserine + NADP+ <=> L-Aspartate 4-semialdehyde + NADPH + H+ (R01775, EC 1.1.1.3). Catalysed by homoserine dehydrogenase: H9L41_18015.
Step 4: L-Homoserine => O-Succinyl-L-homoserine. Succinyl-CoA + L-Homoserine <=> CoA + O-Succinyl-L-homoserine (R01777, EC 2.3.1.46). Catalysed by homoserine O-acetyltransferase/O-succinyltransferase: H9L41_00800.
Step 5: O-Succinyl-L-homoserine => L-Cystathionine. Reaction R03260. No gene is listed for this step.
Step 6: From the product of step 3: L-Homoserine => O-Phospho-L-homoserine. ATP + L-Homoserine <=> ADP + O-Phospho-L-homoserine (R01771, EC 2.7.1.39). Catalysed by homoserine kinase type II: H9L41_01730.
Step 7: O-Phospho-L-homoserine => L-Cystathionine. Reaction R13363. No gene is listed for this step.
Step 8: L-Cystathionine => L-Homocysteine. Reaction R01286. No gene is listed for this step.
Step 9: L-Homocysteine => L-Methionine. 5-Methyltetrahydropteroyltri-L-glutamate + L-Homocysteine <=> Tetrahydropteroyltri-L-glutamate + L-Methionine (R04405, EC 2.1.1.14). Catalysed by 5-methyltetrahydropteroyltriglutamate--homocysteine methyltransferase: metE (H9L41_01130).

Reaction sequence 13 (genes listed for only part of it):
Step 1: L-Glutamate => N-Acetyl-L-glutamate. Acetyl-CoA + L-Glutamate <=> CoA + N-Acetyl-L-glutamate (R00259, EC 2.3.1.1). Catalysed by glutamate N-acetyltransferase / amino-acid N-acetyltransferase: argJ (H9L41_04425); amino-acid N-acetyltransferase: argA (H9L41_01240).
Step 2: N-Acetyl-L-glutamate => N-Acetyl-L-glutamate 5-phosphate. ATP + N-Acetyl-L-glutamate <=> ADP + N-Acetyl-L-glutamate 5-phosphate (R02649, EC 2.7.2.8). Catalysed by acetylglutamate kinase: argB (H9L41_02050).
Step 3: N-Acetyl-L-glutamate 5-phosphate => N-Acetyl-L-glutamate 5-semialdehyde. N-Acetyl-L-glutamate 5-semialdehyde + Orthophosphate + NADP+ <=> N-Acetyl-L-glutamate 5-phosphate + NADPH + H+ (R03443, EC 1.2.1.38). Catalysed by N-acetyl-gamma-glutamyl-phosphate reductase: H9L41_18695.
Step 4: N-Acetyl-L-glutamate 5-semialdehyde => N-Acetylornithine. Reaction R02283. No gene is listed for this step.
Step 5: N-Acetylornithine => L-Ornithine. N-Acetylornithine + L-Glutamate <=> L-Ornithine + N-Acetyl-L-glutamate (R02282, EC 2.3.1.35). Catalysed by glutamate N-acetyltransferase / amino-acid N-acetyltransferase: argJ.

Reaction sequence 14:
Step 1: Chorismate <=> Prephenate (R01715, EC 5.4.99.5). Catalysed by chorismate mutase: H9L41_21560.
Step 2: Prephenate => 3-(4-Hydroxyphenyl)pyruvate. Prephenate + NAD+ <=> 3-(4-Hydroxyphenyl)pyruvate + CO2 + NADH + H+ (R01728, EC 1.3.1.12). Catalysed by prephenate dehydrogenase: H9L41_06575.
Step 3: 3-(4-Hydroxyphenyl)pyruvate => L-Tyrosine. L-Tyrosine + 2-Oxoglutarate <=> 3-(4-Hydroxyphenyl)pyruvate + L-Glutamate (R00734, EC 2.6.1.1, 2.6.1.9). Catalysed by aspartate aminotransferase: H9L41_04015; aspartate aminotransferase: H9L41_07425; histidinol-phosphate aminotransferase: H9L41_08020, H9L41_21320.

Reaction sequence 15 (genes listed for only part of it):
Step 1: D-Fructose 6-phosphate + D-Glyceraldehyde 3-phosphate <=> D-Erythrose 4-phosphate + D-Xylulose 5-phosphate. Reaction R01067. No gene is listed for this step.
Step 2: D-Erythrose 4-phosphate + D-Fructose 6-phosphate <=> Sedoheptulose 7-phosphate + D-Glyceraldehyde 3-phosphate. Sedoheptulose 7-phosphate + D-Glyceraldehyde 3-phosphate <=> D-Erythrose 4-phosphate + D-Fructose 6-phosphate (R08575, EC 2.2.1.2). Catalysed by transaldolase: tal (H9L41_20945).
Step 3: Sedoheptulose 7-phosphate + D-Glyceraldehyde 3-phosphate <=> D-Ribose 5-phosphate + D-Xylulose 5-phosphate. Reaction R01641. No gene is listed for this step.
Step 4: D-Xylulose 5-phosphate <=> D-Ribulose 5-phosphate. D-Ribulose 5-phosphate <=> D-Xylulose 5-phosphate (R01529, EC 5.1.3.1). Catalysed by ribulose-phosphate 3-epimerase: rpe (H9L41_08405).
Step 5: D-Ribulose 5-phosphate <=> D-Ribose 5-phosphate. D-Ribose 5-phosphate <=> D-Ribulose 5-phosphate (R01056, EC 5.3.1.6). Catalysed by ribose 5-phosphate isomerase A: rpiA (H9L41_02800).

Reaction sequence 16 (genes listed for only part of it):
Step 1: 3-Phospho-D-glycerate <=> 3-Phosphonooxypyruvate. Reaction R01513. No gene is listed for this step.
Step 2: 3-Phosphonooxypyruvate <=> O-Phospho-L-serine. O-Phospho-L-serine + 2-Oxoglutarate <=> 3-Phosphonooxypyruvate + L-Glutamate (R04173, EC 2.6.1.52). Catalysed by phosphoserine aminotransferase: serC (H9L41_07970).
Step 3: O-Phospho-L-serine => L-Serine. O-Phospho-L-serine + H2O <=> L-Serine + Orthophosphate (R00582, EC 3.1.3.3). Catalysed by phosphoserine phosphatase: serB (H9L41_13125).

Reaction sequence 17 (genes listed for only part of it):
Step 1: D-Ribulose 5-phosphate + Formaldehyde <=> D-arabino-Hex-3-ulose 6-phosphate. Reaction R05338. No gene is listed for this step.
Step 2: D-arabino-Hex-3-ulose 6-phosphate <=> D-Fructose 6-phosphate. Reaction R05339. No gene is listed for this step.
Step 3: D-Fructose 6-phosphate <=> D-Fructose 1,6-bisphosphate. ATP + D-Fructose 6-phosphate <=> ADP + D-Fructose 1,6-bisphosphate (R00756, EC 2.7.1.11). Catalysed by ATP-dependent phosphofructokinase / diphosphate-dependent phosphofructokinase: H9L41_18870.
Step 4: D-Fructose 1,6-bisphosphate <=> D-Glyceraldehyde 3-phosphate. D-Fructose 1,6-bisphosphate <=> Glycerone phosphate + D-Glyceraldehyde 3-phosphate (R01068, EC 4.1.2.13). Catalysed by fructose-bisphosphate aldolase, class II: H9L41_23350.

Further reactions:
* L-Threonine => 2-Oxobutanoate. L-Threonine <=> 2-Oxobutanoate + Ammonia (R00996, EC 4.3.1.19). Catalysed by threonine dehydratase: ilvA (H9L41_21165).
* L-Methionine => S-Adenosyl-L-methionine. Orthophosphate + Diphosphate + S-Adenosyl-L-methionine <=> ATP + L-Methionine + H2O (R00177, EC 2.5.1.6). Catalysed by S-adenosylmethionine synthetase: H9L41_01365.
* O-Phospho-L-homoserine => L-Threonine. O-Phospho-L-homoserine + H2O <=> L-Threonine + Orthophosphate (R01466, EC 4.2.3.1). Catalysed by threonine synthase: H9L41_18025.
* (R)-2-Methylmalate => 2-Methylmaleate. (R)-2-Methylmalate <=> 2-Methylmaleate + H2O (R03896, EC 4.2.1.35). Catalysed by 3-isopropylmalate/(R)-2-methylmalate dehydratase small subunit: leuD (H9L41_11265).
* 2-Methylmaleate => D-erythro-3-Methylmalate. 2-Methylmaleate + H2O <=> D-erythro-3-Methylmalate (R03898, EC 4.2.1.35). Catalysed by 3-isopropylmalate/(R)-2-methylmalate dehydratase small subunit: leuD.
* D-erythro-3-Methylmalate => 2-Oxobutanoate. 2-Oxobutanoate + CO2 + NADH + H+ <=> D-erythro-3-Methylmalate + NAD+ (R00994, EC 1.1.1.85). Catalysed by 3-isopropylmalate dehydrogenase: leuB (H9L41_11255).
* Phenylpyruvate => L-Phenylalanine. L-Phenylalanine + 2-Oxoglutarate <=> Phenylpyruvate + L-Glutamate (R00694, EC 2.6.1.1, 2.6.1.9). Catalysed by aspartate aminotransferase: H9L41_04015; aspartate aminotransferase: H9L41_07425; histidinol-phosphate aminotransferase: H9L41_08020, H9L41_21320.
* D-Ribose 5-phosphate => 5-Phospho-alpha-D-ribose 1-diphosphate. ATP + D-Ribose 5-phosphate <=> AMP + 5-Phospho-alpha-D-ribose 1-diphosphate (R01049, EC 2.7.6.1). Catalysed by ribose-phosphate pyrophosphokinase: H9L41_01960, H9L41_21055.
* L-Aspartate 4-semialdehyde => L-2,4-Diaminobutanoate. L-Glutamate + L-Aspartate 4-semialdehyde <=> 2-Oxoglutarate + L-2,4-Diaminobutanoate (R06977, EC 2.6.1.76). Catalysed by diaminobutyrate-2-oxoglutarate transaminase: H9L41_03495.
* 3-Methyl-2-oxobutanoic acid => alpha-Isopropylmalate. alpha-Isopropylmalate + CoA <=> Acetyl-CoA + 3-Methyl-2-oxobutanoic acid + H2O (R01213, EC 2.3.3.13). Catalysed by 2-isopropylmalate synthase: H9L41_21505.
* alpha-Isopropylmalate => (2R,3S)-3-Isopropylmalate. (2R,3S)-3-Isopropylmalate <=> alpha-Isopropylmalate (R10170, EC 4.2.1.33). Catalysed by 3-isopropylmalate/(R)-2-methylmalate dehydratase small subunit: leuD.
* (2R,3S)-3-Isopropylmalate => 4-Methyl-2-oxopentanoate. (2R,3S)-3-Isopropylmalate + NAD+ <=> 4-Methyl-2-oxopentanoate + CO2 + NADH + H+ (R10052, EC 1.1.1.85). Catalysed by 3-isopropylmalate dehydrogenase: leuB.
* L-Aspartate <=> Oxaloacetate. L-Aspartate + 2-Oxoglutarate <=> Oxaloacetate + L-Glutamate (R00355, EC 2.6.1.1). Catalysed by aspartate aminotransferase: H9L41_04015; aspartate aminotransferase: H9L41_07425.
* L-Glutamate => L-Glutamine. ATP + L-Glutamate + Ammonia <=> ADP + Orthophosphate + L-Glutamine (R00253, EC 6.3.1.2). Catalysed by glutamine synthetase: H9L41_18970.
* L-Glutamine => L-Glutamate. 2 L-Glutamate + NADP+ <=> L-Glutamine + 2-Oxoglutarate + NADPH + H+ (R00114, EC 1.4.1.13). Catalysed by glutamate synthase (NADPH) large chain: gltB (H9L41_20420); glutamate synthase (NADPH) small chain: H9L41_20415.
* L-Threonine <=> Glycine. L-Threonine <=> Glycine + Acetaldehyde (R00751, EC 4.1.2.48). Catalysed by threonine aldolase: ltaE (H9L41_01210).
* Glycine <=> L-Serine. 5,10-Methylenetetrahydrofolate + Glycine + H2O <=> Tetrahydrofolate + L-Serine (R00945, EC 2.1.2.1). Catalysed by glycine hydroxymethyltransferase: H9L41_14195.
* L-Serine => Pyruvate. L-Serine <=> Pyruvate + Ammonia (R00220, EC 4.3.1.17, 4.3.1.19). Catalysed by L-serine dehydratase: H9L41_06250; threonine dehydratase: ilvA.
* (S)-1-Pyrroline-5-carboxylate => L-Proline. L-Proline + NAD+ <=> (S)-1-Pyrroline-5-carboxylate + NADH + H+ (R01248, EC 1.5.1.2). Catalysed by pyrroline-5-carboxylate reductase: H9L41_19395.
* O-Phospho-L-serine => L-Cysteine. O-Phospho-L-serine + Hydrogen sulfide <=> L-Cysteine + Orthophosphate (R07274, EC 2.5.1.47). Catalysed by cysteine synthase: cysK.
* L-Phenylalanine => L-Tyrosine. Tetrahydrobiopterin + L-Phenylalanine + Oxygen <=> Dihydrobiopterin + L-Tyrosine + H2O (R01795, EC 1.14.16.1). Catalysed by phenylalanine-4-hydroxylase: H9L41_14980.
* L-Histidinol => L-Histidine. L-Histidinol + 2 NAD+ + H2O <=> L-Histidine + 2 NADH + 2 H+ (R01158, EC 1.1.1.23). Catalysed by histidinol dehydrogenase: hisD.
* L-Leucine <=> 4-Methyl-2-oxopentanoate. L-Leucine + 2-Oxoglutarate <=> 4-Methyl-2-oxopentanoate + L-Glutamate (R01090, EC 2.6.1.42). Catalysed by branched-chain amino acid aminotransferase: H9L41_07885.

The pathway described above: Biosynthesis of amino acids - Chitinimonas koreensis
KEGG pathway cks01230
Class: Pathway map

This map presents a modular architecture of the biosynthesis pathways of twenty amino acids, which may be viewed as consisting of the core part and its extensions. The core part is the KEGG module for conversion of three-carbon compounds from glyceraldehyde-3P to pyruvate, together with the pathways around serine and glycine. This KEGG module is the most conserved one in the KEGG MODULE database and is found in almost all the completely sequenced genomes. The extensions are the pathways containing the reaction modules RM001, RM033, RM032, and RM002 for biosynthesis of branched-chain amino acids (left) and basic amino acids (bottom), and the pathways for biosynthesis of histidine and aromatic amino acids (top right). It is interesting to note that the so-called essential amino acids that cannot be synthesized in human and other organisms generally appear in these extensions. Furthermore, the bottom extension of basic amino acids appears to be most divergent containing multiple pathways for lysine biosynthesis and multiple gene sets for arginine biosynthesis.

Modules complete in this genome:
* Cysteine biosynthesis, serine => cysteine (M00021)
* Shikimate pathway, phosphoenolpyruvate + erythrose-4P => chorismate (M00022)
* Tryptophan biosynthesis, chorismate => tryptophan (M00023)
* Cysteine biosynthesis, homocysteine + serine => cysteine (M00338)
* Citrate cycle, first carbon oxidation, oxaloacetate => 2-oxoglutarate (M00010)
* Glycolysis, core module involving three-carbon compounds (M00002)
* PRPP biosynthesis, ribose-5P => PRPP (M00005)
* Proline biosynthesis, glutamate => proline (M00015)
* Arginine biosynthesis, ornithine => arginine (M00844)
